MegaModel for ASV01255;seqs=8684;samples=88 from 1 members (ModelSEED/MicrobiomeNotebooks): Cell Envelope Biosynthesis
Organism: an organism or community that the file does not name
43 reactions and 28 genes.
The model file names no subsystems; reactions are grouped by the subsystem or pathway that their identifiers have in BiGG, VMH, KEGG or MetaCyc, so a group may be only a fragment of its pathway.

1. 3-oxoacyl-[acyl-carrier-protein] reductase (n-C4:0), EC 1.1.1.100
   Acetoacetyl-ACP + H+ + NADPH ⇌ (3R)-3-Hydroxyacyl-[acyl-carrier protein] + NADP+  (cytosol)
   Genes: NSB1T_RS15785
   MetaNetX MNXR74285

2. enoyl-[acyl-carrier-protein] reductase (NADH) (n-C10:0), EC 1.3.1.9
   trans-Dec-2-enoyl-[acyl-carrier protein] + H+ + NADH → Decanoyl-ACP (n-C10:0ACP) + NAD+  (cytosol)
   Genes: NSB1T_RS19060
   MetaNetX MNXR68768

3. 3-oxoacyl-[acyl-carrier-protein] synthase (n-C12:0), EC 2.3.1.41
   Decanoyl-ACP (n-C10:0ACP) + H+ + Malonyl-[acyl-carrier protein] → 3-Oxododecanoyl-[acyl-carrier protein] + acyl carrier protein + CO2  (cytosol)
   Genes: (NSB1T_RS18455 or NSB1T_RS15790) and NSB1T_RS17325
   MetaNetX MNXR81381

4. 3-oxoacyl-[acyl-carrier-protein] reductase (n-C12:0), EC 1.1.1.100
   3-Oxododecanoyl-[acyl-carrier protein] + H+ + NADPH ⇌ (R)-3-Hydroxydodecanoyl-[acyl-carrier protein] + NADP+  (cytosol)
   Genes: NSB1T_RS15785
   MetaNetX MNXR68184

5. enoyl-[acyl-carrier-protein] reductase (NADH) (n-C12:0), EC 1.3.1.9
   trans-Dodec-2-enoyl-[acyl-carrier protein] + H+ + NADH → Dodecanoyl-ACP (n-C12:0ACP) + NAD+  (cytosol)
   Genes: NSB1T_RS19060
   MetaNetX MNXR68770

6. 3-oxoacyl-[acyl-carrier-protein] synthase (n-C14:0), EC 2.3.1.41
   Dodecanoyl-ACP (n-C12:0ACP) + H+ + Malonyl-[acyl-carrier protein] → 3-Oxotetradecanoyl-[acyl-carrier protein] + acyl carrier protein + CO2  (cytosol)
   Genes: (NSB1T_RS18455 or NSB1T_RS15790) and NSB1T_RS17325
   MetaNetX MNXR81382

7. 3-oxoacyl-[acyl-carrier-protein] reductase (n-C14:0), EC 1.1.1.100
   3-Oxotetradecanoyl-[acyl-carrier protein] + H+ + NADPH ⇌ (R)-3-Hydroxytetradecanoyl-[acyl-carrier protein] + NADP+  (cytosol)
   Genes: NSB1T_RS15785
   MetaNetX MNXR68185

8. enoyl-[acyl-carrier-protein] reductase (NADH) (n-C14:0), EC 1.3.1.9
   trans-Tetradec-2-enoyl-[acyl-carrier protein] + H+ + NADH → Myristoyl-ACP (n-C14:0ACP) + NAD+  (cytosol)
   Genes: NSB1T_RS19060
   MetaNetX MNXR68773

9. 3-oxoacyl-[acyl-carrier-protein] synthase (n-C16:0), EC 2.3.1.41
   Myristoyl-ACP (n-C14:0ACP) + H+ + Malonyl-[acyl-carrier protein] → 3-Oxohexadecanoyl-[acyl-carrier protein] + acyl carrier protein + CO2  (cytosol)
   Genes: NSB1T_RS17325 and (NSB1T_RS15790 or NSB1T_RS18455)
   MetaNetX MNXR81383

10. 3-oxoacyl-[acyl-carrier-protein] reductase (n-C16:0), EC 1.1.1.100
   3-Oxohexadecanoyl-[acyl-carrier protein] + H+ + NADPH ⇌ R-3-hydroxypalmitoyl-[acyl-carrier protein] + NADP+  (cytosol)
   Genes: NSB1T_RS15785
   MetaNetX MNXR68186

11. enoyl-[acyl-carrier-protein] reductase (NADH) (n-C16:0), EC 1.3.1.9
   trans-Hexadec-2-enoyl-[acyl-carrier protein] + H+ + NADH → NAD+ + Palmitoyl-ACP (n-C16:0ACP)  (cytosol)
   Genes: NSB1T_RS19060
   MetaNetX MNXR74372

12. 3-oxoacyl-[acyl-carrier-protein] synthase (n-C18:0), EC 2.3.1.41
   Palmitoyl-ACP (n-C16:0ACP) + H+ + Malonyl-[acyl-carrier protein] → 3-Oxooctadecanoyl-[acyl-carrier protein] + acyl carrier protein + CO2  (cytosol)
   Genes: (NSB1T_RS15790 or NSB1T_RS18455) and NSB1T_RS17325
   MetaNetX MNXR79893

13. 3-oxoacyl-[acyl-carrier-protein] reductase (n-C18:0), EC 1.1.1.100
   3-Oxooctadecanoyl-[acyl-carrier protein] + H+ + NADPH ⇌ (R)-3-Hydroxyoctadecanoyl-[acyl-carrier protein] + NADP+  (cytosol)
   Genes: NSB1T_RS15785
   MetaNetX MNXR27735

14. enoyl-[acyl-carrier-protein] reductase (NADH) (n-C18:0), EC 1.3.1.9
   trans-octadec-2-enoyl-[acyl-carrier protein] + H+ + NADH → NAD+ + Octadecanoyl-ACP (n-C18:0ACP)  (cytosol)
   Genes: NSB1T_RS19060
   MetaNetX MNXR27738

15. enoyl-[acyl-carrier-protein] reductase (NADH) (n-C4:0), EC 1.3.1.9
   But-2-enoyl-[acyl-carrier protein] + H+ + NADH → Butyryl-ACP (n-C4:0ACP) + NAD+  (cytosol)
   Genes: NSB1T_RS19060

16. 3-oxoacyl-[acyl-carrier-protein] synthase (n-C6:0), EC 2.3.1.41
   Butyryl-ACP (n-C4:0ACP) + H+ + Malonyl-[acyl-carrier protein] → 3-Oxohexanoyl-[acyl-carrier protein] + acyl carrier protein + CO2  (cytosol)
   Genes: NSB1T_RS17325 and (NSB1T_RS15790 or NSB1T_RS18455)
   MetaNetX MNXR81385

17. 3-oxoacyl-[acyl-carrier-protein] reductase (n-C6:0), EC 1.1.1.100
   3-Oxohexanoyl-[acyl-carrier protein] + H+ + NADPH ⇌ (R)-3-Hydroxyhexanoyl-[acyl-carrier protein] + NADP+  (cytosol)
   Genes: NSB1T_RS15785
   MetaNetX MNXR68190

18. enoyl-[acyl-carrier-protein] reductase (NADH) (n-C6:0), EC 1.3.1.9
   trans-Hex-2-enoyl-[acyl-carrier protein] + H+ + NADH → Hexanoyl-ACP (n-C6:0ACP) + NAD+  (cytosol)
   Genes: NSB1T_RS19060
   MetaNetX MNXR68780

19. 3-oxoacyl-[acyl-carrier-protein] synthase (n-C8:0), EC 2.3.1.41
   Hexanoyl-ACP (n-C6:0ACP) + H+ + Malonyl-[acyl-carrier protein] → 3-Oxooctanoyl-[acyl-carrier protein] + acyl carrier protein + CO2  (cytosol)
   Genes: NSB1T_RS17325 and (NSB1T_RS18455 or NSB1T_RS15790)
   MetaNetX MNXR81386

20. 3-oxoacyl-[acyl-carrier-protein] reductase (n-C8:0), EC 1.1.1.100
   3-Oxooctanoyl-[acyl-carrier protein] + H+ + NADPH ⇌ (R)-3-Hydroxyoctanoyl-[acyl-carrier protein] + NADP+  (cytosol)
   Genes: NSB1T_RS15785
   MetaNetX MNXR68191

21. enoyl-[acyl-carrier-protein] reductase (NADH) (n-C8:0), EC 1.3.1.9
   trans-Oct-2-enoyl-[acyl-carrier protein] + H+ + NADH → NAD+ + Octanoyl-ACP (n-C8:0ACP)  (cytosol)
   Genes: NSB1T_RS19060
   MetaNetX MNXR68782

22. 3-oxoacyl-[acyl-carrier-protein] synthase (n-C10:0), EC 2.3.1.41
   Malonyl-[acyl-carrier protein] + Octanoyl-ACP (n-C8:0ACP) + H+ → CO2 + 3-Oxodecanoyl-[acyl-carrier protein] + acyl carrier protein  (cytosol)
   Genes: NSB1T_RS17325 and (NSB1T_RS15790 or NSB1T_RS18455)
   MetaNetX MNXR81380

23. 3-oxoacyl-[acyl-carrier-protein] reductase (n-C10:0), EC 1.1.1.100
   3-Oxodecanoyl-[acyl-carrier protein] + H+ + NADPH ⇌ (R)-3-Hydroxydecanoyl-[acyl-carrier protein] + NADP+  (cytosol)
   Genes: NSB1T_RS15785
   MetaNetX MNXR68183

24. glucosamine-1-phosphate N-acetyltransferase, EC 2.3.1.157
   D-Glucosamine 1-phosphate + Acetyl-CoA → N-Acetyl-D-glucosamine 1-phosphate + CoA + H+  (cytosol)
   MetaNetX MNXR2417

25. UDP-N-Acetylglucosamine Diphosphorylase, EC 2.7.7.23
   N-Acetyl-D-glucosamine 1-phosphate + H+ + UTP → Diphosphate + UDP-N-acetyl-alpha-D-glucosamine(2-)  (cytosol)
   MetaNetX MNXR105033

26. UDP-N-acetylglucosamine:undecaprenylphosphate N-acetylglucosamine -1-phosphate transferase, EC 2.7.8.33
   UDP-N-acetyl-alpha-D-glucosamine(2-) + Undecaprenyl phosphate → UMP + Undecaprenyl diphospho N-acetyl-glucosamine  (cytosol)
   Genes: NSB1T_RS21970
   MetaNetX MNXR81467

27. UDP-N-acetylglucosamine-N-acetylmuramyl-(pentapeptide)pyrophosphoryl-undecaprenol N-acetylglucosamine transferase, EC 2.4.1.227
   UDP-N-acetyl-alpha-D-glucosamine(2-) + Undecaprenyl-diphospho-N-acetylmuramoyl-L-alanyl-D-glutamyl-meso-2,6-diaminopimeloyl-D-alanyl-D-alanine → H+ + Undecaprenyl-diphospho-N-acetylmuramoyl-(N-acetylglucosamine)-L-ala-D-glu-meso-2,6-diaminopimeloyl-D-ala-D-ala + UDP  (cytosol)
   Genes: NSB1T_RS27840
   MetaNetX MNXR55985

28. Glucose-1-Phosphate Thymidylyltransferase, EC 2.7.7.24
   dTTP + D-Glucose 1-phosphate + H+ → dTDP-glucose(2-) + Diphosphate  (cytosol)
   Genes: NSB1T_RS25460 or NSB1T_RS26970 or NSB1T_RS26390
   MetaNetX MNXR69063

29. DTDPglucose 4, 6-Dehydratase, EC 4.2.1.46
   dTDP-glucose(2-) → dTDP-4-dehydro-6-deoxy-alpha-D-glucose(2-) + H2O  (cytosol)
   Genes: NSB1T_RS15400 or NSB1T_RS26965 or NSB1T_RS26405
   MetaNetX MNXR5009

30. DTDP-4-Dehydrorhamnose 3, 5-Epimerase, EC 5.1.3.13
   dTDP-4-dehydro-6-deoxy-alpha-D-glucose(2-) → dTDP-4-dehydro-6-deoxy-L-mannose(2-)  (cytosol)
   Genes: NSB1T_RS26395 or NSB1T_RS19050
   MetaNetX MNXR74752

31. Glutamine-Fructose-6-Phosphate Transaminase, EC 2.6.1.16
   D-Fructose 6-phosphate + L-glutamine → D-Glucosamine 6-phosphate + L-glutamate  (cytosol)
   Genes: NSB1T_RS16620
   MetaNetX MNXR100107

32. phosphoglucosamine mutase, EC 5.4.2.10
   D-Glucosamine 1-phosphate ⇌ D-Glucosamine 6-phosphate  (cytosol)
   Genes: NSB1T_RS21700
   MetaNetX MNXR4183

33. glutamate racemase, EC 5.1.1.3
   D-Glutamate ⇌ L-glutamate  (cytosol)
   Genes: NSB1T_RS28155
   MetaNetX MNXR31606

34. Mannose-1-Phosphate Guanylyltransferase (GDP), EC 2.7.7.22
   D-Mannose 1-phosphate + GDP + H+ → GDP-alpha-D-mannose(2-) + phosphate  (cytosol)
   Genes: NSB1T_RS21965 or NSB1T_RS17275
   Rhea 12908; KEGG R00883; MetaNetX MNXR101376

35. GDP-D-Mannose Dehydratase, EC 4.2.1.47
   GDP-alpha-D-mannose(2-) → GDP-4-dehydro-6-deoxy-alpha-D-mannose(2-) + H2O  (cytosol)
   Genes: NSB1T_RS21955
   Rhea 23823; KEGG R00888; MetaNetX MNXR100377

36. Myo-Inositol 1-Phosphatase, EC 3.1.3.25
   H2O + 1D-myo-inositol 1-phosphate(2-) → myo-inositol + phosphate  (cytosol)
   Genes: NSB1T_RS28445
   Rhea 27673; KEGG R01185; MetaNetX MNXR101570

37. UDP-N-acetylenolpyruvoylglucosamine reductase, EC 1.1.1.158
   H+ + NADPH + UDP-N-acetyl-3-O-(1-carboxyvinyl)-D-glucosamine → NADP+ + UDP-N-acetylmuramate  (cytosol)
   Genes: NSB1T_RS26800
   MetaNetX MNXR55988

38. UDP-N-acetylmuramoyl-L-alanine synthetase, EC 6.3.2.8
   UDP-N-acetylmuramate + L-alanine + ATP → ADP + H+ + phosphate + UDP-N-acetylmuramoyl-L-alanine  (cytosol)
   Genes: NSB1T_RS27835
   MetaNetX MNXR55986

39. UDP-N-acetylmuramoyl-L-alanyl-D-glutamate synthetase, EC 6.3.2.9
   UDP-N-acetylmuramoyl-L-alanine + ATP + D-Glutamate → ADP + H+ + phosphate + UDP-N-acetylmuramoyl-L-alanyl-D-glutamate  (cytosol)
   Genes: NSB1T_RS27845
   MetaNetX MNXR5205

40. UDP-N-acetylmuramoyl-L-alanyl-D-glutamyl-meso-2,6-diaminopimelate synthetase, EC 6.3.2.13
   UDP-N-acetylmuramoyl-L-alanyl-D-glutamate + meso-2,6-Diaminoheptanedioate + ATP → UDP-N-acetylmuramoyl-L-alanyl-D-gamma-glutamyl-meso-2,6-diaminopimelate + ADP + H+ + phosphate  (cytosol)
   Genes: NSB1T_RS27855
   MetaNetX MNXR5186

41. UDP-N-acetylmuramoyl-L-alanyl-D-glutamyl-meso-2,6-diaminopimeloyl-D-alanyl-D-alanine synthetase, EC 6.3.2.15
   D-Alanyl-D-alanine + ATP + UDP-N-acetylmuramoyl-L-alanyl-D-gamma-glutamyl-meso-2,6-diaminopimelate → ADP + H+ + phosphate + UDP-N-acetylmuramoyl-L-alanyl-D-glutamyl-meso-2,6-diaminopimeloyl-D-alanyl-D-alanine  (cytosol)
   MetaNetX MNXR5251

42. phospho-N-acetylmuramoyl-pentapeptide-transferase (meso-2,6-diaminopimelate), EC 2.7.8.13
   UDP-N-acetylmuramoyl-L-alanyl-D-glutamyl-meso-2,6-diaminopimeloyl-D-alanyl-D-alanine + Undecaprenyl phosphate → Undecaprenyl-diphospho-N-acetylmuramoyl-L-alanyl-D-glutamyl-meso-2,6-diaminopimeloyl-D-alanyl-D-alanine + UMP  (cytosol)
   Genes: NSB1T_RS27850
   MetaNetX MNXR4101

43. undecaprenyl-diphosphatase, EC 3.6.1.27
   H2O + Undecaprenyl diphosphate → H+ + phosphate + Undecaprenyl phosphate  (cytosol)
   Genes: NSB1T_RS17700
   MetaNetX MNXR55989

Genes: NSB1T_RS15785, NSB1T_RS17325, NSB1T_RS15790, NSB1T_RS18455, NSB1T_RS21970, NSB1T_RS19060, NSB1T_RS25460, NSB1T_RS26970, NSB1T_RS26390, NSB1T_RS16620, NSB1T_RS28155, NSB1T_RS21955, NSB1T_RS21965, NSB1T_RS17275, NSB1T_RS28445, NSB1T_RS27850, NSB1T_RS21700, NSB1T_RS26395, NSB1T_RS19050, NSB1T_RS15400, NSB1T_RS26965, NSB1T_RS26405, NSB1T_RS27855, NSB1T_RS27840, NSB1T_RS27845, NSB1T_RS27835, NSB1T_RS26800, NSB1T_RS17700